SRR9219846.asm1 (Gibbons-Lab/2021_microbiome_course_data): Oxidoreduction of electron transfer metabolites
Organism: an organism or community that the file does not name
3 reactions and 5 genes.
The model file names no subsystems; reactions are grouped by the subsystem or pathway that their identifiers have in BiGG, VMH, KEGG or MetaCyc, so a group may be only a fragment of its pathway.

1. FORMATE-DEHYDROGENASE-NADP+-RXN (FDH6r)
   Formate + Nicotinamide adenine dinucleotide phosphate => CO2 + Nicotinamide adenine dinucleotide phosphate - reduced  (cytosol)
   Genes: k141_135_3 or k141_165_24

2. NADH dehydrogenase (ubiquinone-8 & 3.5 protons) (NADH6), EC 1.6.5.3
   4.5 H+ [cytosol] + Nicotinamide adenine dinucleotide - reduced [cytosol] + Ubiquinone-8 [cytosol] => 3.5 H+ [extracellular space] + Nicotinamide adenine dinucleotide [cytosol] + Ubiquinol-8 [cytosol]
   Genes: k141_277_50

3. Succinyl-coA reductase (NADPH) (SSCOARy), EC 1.2.1.76
   H+ + Nicotinamide adenine dinucleotide phosphate - reduced + Succinyl-CoA <=> Coenzyme A + Nicotinamide adenine dinucleotide phosphate + Succinic semialdehyde  (cytosol)
   Genes: k141_113_2 or k141_47_4

Genes: k141_135_3, k141_165_24, k141_277_50, k141_113_2, k141_47_4